One subsystem of EMBL GEMs Actinomyces polynesiensis MS2, a genome-scale metabolic model of Actinomyces polynesiensis MS2: 18 reactions and 12 genes.
The model file names no subsystems; reactions are grouped by the subsystem or pathway that their identifiers have in BiGG, VMH, KEGG or MetaCyc, so a group may be only a fragment of its pathway.

1. Homoserine O trans acetylase, EC 2.3.1.31
   Acetyl-CoA + L-Homoserine ⇌ CoA + O Acetyl L homoserine  (cytosol)
   Genes: WP_043535943.1

2. O acetylhomoserine  thiol  lyase, EC 2.5.1.49
   Hydrogen sulfide + O Acetyl L homoserine → Acetate + H+ + L-Homocysteine  (cytosol)
   Genes: WP_043534392.1 or WP_043535943.1 or WP_082031327.1 or WP_082031645.1

3. Metb1, EC 2.5.1.48
   L-Cysteine + O Acetyl L homoserine → Acetate + L-Cystathionine + H+  (cytosol)
   Genes: WP_082031645.1

4. Cystathionine b-lyase, EC 4.4.1.8
   L-Cystathionine + H2O → L-Homocysteine + Ammonium + Pyruvate  (cytosol)
   Genes: WP_043534074.1 or WP_043534392.1

5. Homoserine O-succinyltransferase, EC 2.3.1.46
   L-Homoserine + Succinyl-CoA → CoA + O-Succinyl-L-homoserine  (cytosol)

6. O-succinylhomoserine lyase (L-cysteine), EC 2.5.1.48
   L-Cysteine + O-Succinyl-L-homoserine → L-Cystathionine + H+ + Succinate  (cytosol)
   Genes: WP_043535943.1 or WP_082031645.1

7. O-succinylhomoserine lyase (H2S), EC 2.5.1.48
   Hydrogen sulfide + O-Succinyl-L-homoserine → H+ + L-Homocysteine + Succinate  (cytosol)
   Genes: WP_043535943.1 or WP_082031645.1

8. O succinylhomoserine lyase  elimination   reversible, EC 4.2.99.9
   H2O + O-Succinyl-L-homoserine → 2-Oxobutanoate + H+ + Ammonium + Succinate  (cytosol)
   Genes: WP_082031645.1

9. S-adenosylhomocysteine nucleosidase, EC 3.2.2.9
   S-Adenosyl-L-homocysteine + H2O → Adenine + S-Ribosyl-L-homocysteine  (cytosol)
   Genes: WP_043534555.1

10. S-ribosylhomocysteine cleavage enzyme, EC 4.4.1.21
   S-Ribosyl-L-homocysteine → 4,5-dihydroxy-2,3-pentanedione + L-Homocysteine  (cytosol)
   Genes: WP_043534172.1 or WP_043534556.1

11. 4,5-dihydroxy-2,3-pentanedione cyclization (spontaneous)
   4,5-dihydroxy-2,3-pentanedione → H2O + 4-hydroxy-5-methyl-3(2H)-furanone  (cytosol)
   Genes: none (spontaneous)

12. Cytosine 5 methyltransferase, EC 2.1.1.37
   S-Adenosyl-L-methionine + Cytosine ⇌ S-Adenosyl-L-homocysteine + H+ + 5-Methylcytosine  (cytosol)

13. Methionine adenosyltransferase, EC 2.5.1.6
   ATP + H2O + L-Methionine → S-Adenosyl-L-methionine + Phosphate + Diphosphate  (cytosol)
   Genes: WP_043535174.1

14. Methionine g lyase, EC 4.4.1.11
   H2O + L-Methionine → 2-Oxobutanoate + Ammonium + Methanethiol  (cytosol)
   Genes: WP_082031645.1

15. Methionine oxidation (spontaneous)
   Hydrogen peroxide + L-Methionine → H2O + L-Methionine Sulfoxide  (cytosol)
   Genes: none (spontaneous)

16. L-methionine-S-oxide reductase, EC 1.8.4.14
   L-Methionine Sulfoxide + Reduced thioredoxin → H2O + L-Methionine + Oxidized thioredoxin  (cytosol)
   Genes: WP_043535711.1 and WP_052450723.1

17. Methionine oxidation 2 (spontaneous)
   Hydrogen peroxide + L-Methionine → H2O + L-methionine-R-sulfoxide  (cytosol)
   Genes: none (spontaneous)

18. L-methionine-R-sulfoxide reductase, EC 1.8.4.14
   L-methionine-R-sulfoxide + Reduced thioredoxin → H2O + L-Methionine + Oxidized thioredoxin  (cytosol)
   Genes: WP_043535748.1

Genes: WP_043534555.1, WP_043534392.1, WP_043535943.1, WP_082031327.1, WP_082031645.1, WP_043534074.1, WP_043535174.1, WP_043535711.1, WP_052450723.1, WP_043535748.1, WP_043534172.1, WP_043534556.1

Subsystem: Methionine Metabolism